One subsystem of 1260.177 (emmamglass/PATHGENN), a genome-scale metabolic model of Finegoldia magna: 4 reactions and 1 gene.
The model file names no subsystems; reactions are grouped by the subsystem or pathway that their identifiers have in BiGG, VMH, KEGG or MetaCyc, so a group may be only a fragment of its pathway.
Identifiers like cbb:CLD_2374 are KEGG genes, often of other species, which seem to stand in for this genome's matching genes.

1. Glycochenodeoxycholate amidohydrolase, EC 3.5.1.24
   Glycochenodeoxycholate + H2O ⇌ Chenodiol + Glycine  (cytosol)
   Genes: cbb:CLD_2374

2. Glycocholate amidohydrolase, EC 3.5.1.24
   Glycocholate + H2O ⇌ Cholate + Glycine  (cytosol)
   Genes: cbb:CLD_2374

3. Taurocholate amidohydrolase, EC 3.5.1.24
   Taurocholate + H2O ⇌ Taurine + Cholate  (cytosol)
   Genes: cbb:CLD_2374

4. chenodeoxycholoyltaurine amidohydrolase, EC 3.5.1.24, 3.5.1.74
   Taurochenodeoxycholate + H2O ⇌ Taurine + Chenodiol  (cytosol)
   Genes: cbb:CLD_2374

Subsystem: Primary bile acid biosynthesis